One subsystem of AGORA2 Escherichia coli 96 154, a genome-scale metabolic model of Escherichia coli 96 154, version 2.01: 31 reactions and 29 genes.

1. Glucosyltransferase IV, reversible, EC 2.4.1.-
   phosphate + Sucrose <-> D-Fructose + D-Glucose 1-phosphate  (cytosol)
   Genes: WP_000810516.1

2. 3-deoxy-D-manno-octulosonic-acid 8-phosphate synthease, reversible, EC 2.5.1.55
   D-Arabinose 5-phosphate + H2O + Phosphoenolpyruvate <-> 3-Deoxy-D-manno-octulosonate 8-phosphate + phosphate  (cytosol)
   Genes: EC96154_RS01200

3. 3-deoxy-manno-octulosonate-8-phosphatase, EC 3.1.3.45
   H2O + 3-Deoxy-D-manno-octulosonate 8-phosphate -> 3-Deoxy-D-manno-2-octulosonate + phosphate  (cytosol)
   Genes: EC96154_RS13735

4. 3-deoxy-manno-octulosonate cytidylyltransferase, EC 2.7.7.38
   CTP + 3-Deoxy-D-manno-2-octulosonate -> CMP-3-deoxy-D-manno-octulosonate + Diphosphate  (cytosol)
   Genes: (WP_000011590.1 or EC96154_RS02790) or (WP_000922446.1 or EC96154_RS06735 or EC96154_RS22205)

5. 3-deoxy-D-manno-octulosonic acid transferase, EC 2.4.99.13
   CMP-3-deoxy-D-manno-octulosonate + KDO-lipid IV(A) <-> CMP + H+ + KDO(2)-lipid IV(A)  (cytosol)

6. Endotoxin Synthesis (lauroyl transferase), EC 2.3.1.-
   Dodecanoyl-ACP (n-C12:0ACP) + KDO(2)-lipid IV(A) -> acyl carrier protein + KDO(2)-lipid IV(A) with laurate  (cytosol)
   Genes: EC96154_RS02130 or EC96154_RS17735 or EC96154_RS20205

7. Endotoxin Synthesis (myristoyl transferase), EC 2.3.1.-
   KDO(2)-lipid IV(A) with laurate + Myristoyl-ACP (n-C14:0ACP) -> acyl carrier protein + KDO(2)-lipid (A)  (cytosol)

8. heptosyltransferase I (LPS core synthesis), EC 2.4.1.-
   ADP-L-glycero-D-manno-heptose + KDO(2)-lipid (A) -> ADP + H+ + heptosyl-kdo2-lipidA  (cytosol)
   Genes: EC96154_RS11705

9. heptosyltransferase II (LPS core synthesis), EC 2.4.1.-
   ADP-L-glycero-D-manno-heptose + heptosyl-kdo2-lipidA -> ADP + H+ + heptosyl-heptosyl-kdo2-lipidA  (cytosol)
   Genes: EC96154_RS11710

10. LPS heptose kinase I (LPS core synthesis), EC 2.7.1.166
   ATP + heptosyl-heptosyl-kdo2-lipidA -> ADP + H+ + phospho-heptosyl-heptosyl-kdo2-lipidA  (cytosol)
   Genes: EC96154_RS11670

11. heptosyltransferase III (LPS core synthesis), EC 2.4.1.-
   ADP-L-glycero-D-manno-heptose + phospho-heptosyl-heptosyl-kdo2-lipidA -> ADP + H+ + heptosyl-phospho-heptosyl-heptosyl-kdo2-lipidA  (cytosol)
   Genes: EC96154_RS11660

12. LPS heptose kinase II (LPS core synthesis), EC 2.7.1.167
   ATP + heptosyl-phospho-heptosyl-heptosyl-kdo2-lipidA -> ADP + H+ + phospho-heptosyl-phospho-heptosyl-heptosyl-kdo2-lipidA  (cytosol)
   Genes: EC96154_RS11685

13. 3-deoxy-D-manno-octulosonic acid transferase III (LPS core biosynthesis), EC 2.4.99.12
   CMP-3-deoxy-D-manno-octulosonate + phospho-heptosyl-phospho-heptosyl-heptosyl-kdo2-lipidA -> CMP + H+ + kdo-phospho-heptosyl-phospho-heptosyl-heptosyl-kdo2-lipidA  (cytosol)

14. rhamnosyltransferase I (LPS core biosynthesis), EC 2.4.1.-
   dTDP-L-rhamnose + kdo-phospho-heptosyl-phospho-heptosyl-heptosyl-kdo2-lipidA -> dTDP + H+ + inner core oligosaccharide lipid A (E coli)  (cytosol)

15. glucosyltransferase I (LPS core synthesis), EC 2.4.1.-
   inner core oligosaccharide lipid A (E coli) + UDPglucose -> glucosyl-inner core oligosaccharide lipid A + H+ + UDP  (cytosol)
   Genes: EC96154_RS11665

16. galactosyltransferase I (LPS core synthesis), EC 2.4.1.-
   glucosyl-inner core oligosaccharide lipid A + UDPglucose -> galactosyl-glucosyl-inner core oligosaccharide lipid A + H+ + UDP  (cytosol)

17. glucosyltransferase II (LPS core synthesis), EC 2.4.1.-
   galactosyl-glucosyl-inner core oligosaccharide lipid A + UDPglucose -> glucosyl-galactosyl-glucosyl-inner core oligosaccharide lipid A + H+ + UDP  (cytosol)

18. glucosyltransferase III (LPS core synthesis), EC 2.4.1.-
   glucosyl-galactosyl-glucosyl-inner core oligosaccharide lipid A + UDPglucose -> glucosyl-glucosyl-galactosyl-glucosyl-inner core oligosaccharide lipid A + H+ + UDP  (cytosol)
   Genes: EC96154_RS11690

19. heptosyltransferase IV (LPS core synthesis), EC 2.4.1.56
   ADP-L-glycero-D-manno-heptose + glucosyl-glucosyl-galactosyl-glucosyl-inner core oligosaccharide lipid A -> ADP + core oligosaccharide lipid A + H+  (cytosol)

20. 3-deoxy-D-manno-octulosonic acid transferase, EC 2.4.99.12
   CMP-3-deoxy-D-manno-octulosonate + 2,3,23-Tetrakis(beta-hydroxymyristoyl)-D-glucosaminyl-1,6-beta-D-glucosamine 1,4-bisphosphate -> CMP + H+ + KDO-lipid IV(A)  (cytosol)

21. sedoheptulose 7-phosphate isomerase (reversible), EC 5.3.1.-
   Sedoheptulose 7-phosphate <-> D-Glycero-D-manno-heptose 7-phosphate  (cytosol)

22. D-glycero-D-manno-heptose 7-phosphate kinase, EC 2.7.1.167, 2.7.7.70
   ATP + D-Glycero-D-manno-heptose 7-phosphate -> ADP + D-Glycero-D-manno-heptose 1,7-bisphosphate + H+  (cytosol)

23. D-glycero-D-manno-heptose 1,7-bisphosphate phosphatase, EC 3.1.3.82, 3.1.3.83
   D-Glycero-D-manno-heptose 1,7-bisphosphate + H2O -> D-Glycero-D-manno-heptose 1-phosphate + phosphate  (cytosol)
   Genes: EC96154_RS06595

24. D-glycero-D-manno-hepose 1-phosphate adenyltransferase, EC 2.7.1.167, 2.7.7.70
   ATP + D-Glycero-D-manno-heptose 1-phosphate + H+ -> ADP-D-glycero-D-manno-heptose + Diphosphate  (cytosol)

25. ADP-D-glycero-D-manno-heptose epimerase, EC 5.1.3.20
   ADP-D-glycero-D-manno-heptose -> ADP-L-glycero-D-manno-heptose  (cytosol)
   Genes: EC96154_RS11715 or WP_001298927.1

26. dTDP-4-dehydrorhamnose reductase, reversible, EC 1.1.1.133
   dTDP-4-dehydro-6-deoxy-L-mannose(2-) + H+ + NADPH <-> dTDP-L-rhamnose + NADP+  (cytosol)

27. UDP-3-O-acetylglucosamine deacetylase, EC 3.5.1.108
   H2O + UDP-3-O-(3-hydroxytetradecanoyl)-N-acetylglucosamine -> Acetate + UDP-3-O-(3-hydroxytetradecanoyl)-D-glucosamine  (cytosol)
   Genes: WP_000595482.1 or EC96154_RS07110

28. UDP-3-O-(3-hydroxymyristoyl)glucosamine acyltransferase, EC 2.3.1.191
   (R)-3-Hydroxytetradecanoyl-[acyl-carrier protein] + UDP-3-O-(3-hydroxytetradecanoyl)-D-glucosamine -> acyl carrier protein + H+ + UDP-2,3-bis(3-hydroxytetradecanoyl)glucosamine  (cytosol)
   Genes: EC96154_RS06715

29. Lipid A disaccaride synthase, EC 2.4.1.182
   2,3-Bis(3-hydroxytetradecanoyl)-beta-D-glucosaminyl 1-phosphate + UDP-2,3-bis(3-hydroxytetradecanoyl)glucosamine -> H+ + Lipid A Disaccharide + UDP  (cytosol)
   Genes: WP_000139667.1 or EC96154_RS06700

30. Tetraacyldisaccharide 4kinase, EC 2.7.1.130
   ATP + Lipid A Disaccharide -> ADP + H+ + 2,3,23-Tetrakis(beta-hydroxymyristoyl)-D-glucosaminyl-1,6-beta-D-glucosamine 1,4-bisphosphate  (cytosol)
   Genes: EC96154_RS02805 or WP_000570540.1

31. UDP-sugar hydrolase, EC 3.6.1.45
   H2O + UDP-2,3-bis(3-hydroxytetradecanoyl)glucosamine -> 2 H+ + 2,3-Bis(3-hydroxytetradecanoyl)-beta-D-glucosaminyl 1-phosphate + UMP  (cytosol)
   Genes: EC96154_RS05080

Genes: EC96154_RS11715, WP_001298927.1, EC96154_RS02130, EC96154_RS17735, EC96154_RS20205, EC96154_RS11665, EC96154_RS11690, WP_000810516.1, EC96154_RS06595, EC96154_RS11670, EC96154_RS11685, EC96154_RS11705, EC96154_RS11710, EC96154_RS11660, WP_000011590.1, EC96154_RS02790, WP_000922446.1, EC96154_RS06735, EC96154_RS22205, EC96154_RS13735, EC96154_RS01200, WP_000139667.1, EC96154_RS06700, EC96154_RS02805, WP_000570540.1, EC96154_RS06715, WP_000595482.1, EC96154_RS07110, EC96154_RS05080

Subsystem: Lipopolysaccharide biosynthesis